One subsystem of ecModel (SysBioChalmers/EnzymeConstrained_humanModels), a genome-scale metabolic model of Homo sapiens: 3 reactions.

1. Ecgonine Isomerase, Endoplasmatic Reticulum, EC 5.1.-.-
   ecgonine => Pseudoecgonine  (endoplasmic reticulum)

2. Pseudoecgonine Coenzyme A Transferase, Endoplasmatic Reticulum
   ATP + CoA + H+ + Pseudoecgonine => AMP + PPi + Pseudoecgonyl Coenzyme A  (endoplasmic reticulum)

3. Ecgonine Isomerase, Endoplasmatic Reticulum (reversible), EC 5.1.-.-
   Pseudoecgonine => ecgonine  (endoplasmic reticulum)

Subsystem: Alkaloids Biosynthesis